One subsystem of AGORA2 Escherichia coli DEC9A, a genome-scale metabolic model of Escherichia coli DEC9A, version 2.01: 32 reactions and 40 genes.

reaction | equation | compartment | EC | gene rule | PMID
acyl-CoA dehydrogenase (Isobutiryl-CoA) | 2 isobutyryl-CoA(4-) + O2 => 2 2-Methylprop-2-enoyl-CoA + 2 H2O | cytosol | 1.3.8.1 | BF03_RS23325 | -
(2S)-alpha-Leucine 2,3-aminomutase | L-leucine <=> (3R)-beta-Leucine | cytosol | - | BF03_RS12120 | -
dihydroxy-acid dehydratase (2,3-dihydroxy-3-methylbutanoate) | (R)-2,3-Dihydroxy-3-methylbutanoate => 3-methyl-2-oxobutanoate + H2O | cytosol | 4.2.1.9 | 868175.3.255.peg | -
3-methyl-2-oxobutanoate synthase | 3-Carboxy-3-hydroxy-4-methylpentanoate + CoA + H+ <=> 3-methyl-2-oxobutanoate + Acetyl-CoA + H2O | cytosol | 2.3.3.13, 4.1.3.12 | 868175.3.107.peg | -
Valine Transaminase | 2-Oxoglutarate + L-valine <=> 3-methyl-2-oxobutanoate + L-glutamate | cytosol | 2.6.1.42, 2.6.1.6 | 868175.3.254_18.peg | -
Valine-pyruvate aminotransferase, reversible | Pyruvate + L-valine <=> 3-methyl-2-oxobutanoate + L-alanine | cytosol | 2.6.1.66 | 868175.3.4806.peg | -
Isoleucine Transaminase | 2-Oxoglutarate + L-isoleucine <=> 3-methyl-2-oxopentanoate + L-glutamate | cytosol | 2.6.1.42 | 868175.3.254_18.peg | -
2-oxoisovalerate dehydrogenase (acylating; 3-methyl-2-oxopentanoate) | 3-methyl-2-oxopentanoate + CoA + NAD+ => 2-methylbutanoyl-CoA(4-) + CO2 + NADH | cytosol | 1.2.1.25 | - | -
(S)-2-methylbutanoyl-CoA:oxygen 2,3-oxidoreductase | 2 2-methylbutanoyl-CoA(4-) + O2 => 2 2-methylcrotonoyl-CoA(4-) + 2 H2O | cytosol | 1.3.8.1 | BF03_RS23325 | -
Leucine Transaminase | 2-Oxoglutarate + L-leucine <=> 4-methyl-2-oxopentanoate + L-glutamate | cytosol | 2.6.1.42, 2.6.1.6, 2.6.1.67 | 868175.3.254_18.peg | -
2-oxoisovalerate dehydrogenase (acylating; 4-methyl-2-oxopentaoate) | 4-methyl-2-oxopentanoate + CoA + NAD+ <=> CO2 + Isovaleryl-CoA + NADH | cytosol | 1.2.1.25 | - | -
3 hydroxyisobutyrate dehydrogenase | 3-hydroxy-2-methylpropanoate + NAD+ => 2-methyl-3-oxopropanoate + H+ + NADH | cytosol | 1.1.1.31 | BF03_RS04300 or BF03_RS11675 | -
(2R,3S)-3-methylmalate:NAD+ oxidoreductase | D-erythro-3-Methylmalate + NAD+ => 2-Oxobutanoate + CO2 + NADH | cytosol | - | 868175.3.106.peg | -
(S)-2-Aceto-2-hydroxybutanoate pyruvate-lyase (carboxylating) | 2-Oxobutanoate + Hydroxy ethyl Thiamin diphosphate <=> (S)-2-Aceto-2-hydroxybutanoate + Thiamine diphosphate | cytosol | 2.2.1.6 | 868175.3.112_6.peg or 868175.3.113_7.peg or 868175.3.252_6.peg or 868175.3.253_7.peg or 868175.3.3783_7.peg or 868175.3.4701_6.peg or 868175.3.4702_7.peg | -
(S)-2-Aceto-2-hydroxybutanoate isomerase | (S)-2-Aceto-2-hydroxybutanoate <=> (R)-3-Hydroxy-3-methyl-2-oxopentanoate | cytosol | 1.1.1.86, 5.4.99.3 | (WP_000024951.1 or BF03_RS23670) or (BF03_RS23670 or WP_000024951.1) | -
(R)-2,3-Dihydroxy-3-methylpentanoate:NADP+ oxidoreductase | (R)-2,3-Dihydroxy-3-methylpentanoate + NADP+ <=> (R)-3-Hydroxy-3-methyl-2-oxopentanoate + H+ + NADPH | cytosol | 1.1.1.86 | (WP_000024951.1 or BF03_RS23670) or (BF03_RS23670 or WP_000024951.1) | -
ketol-acid reductoisomerase (2-Acetolactate) | (S)-2-Aceto-2-hydroxybutanoate + H+ + NADPH <=> (R)-2,3-Dihydroxy-3-methylpentanoate + NADP+ | cytosol | 1.1.1.86 | 868175.3.258.peg | -
Dihydroxy-acid dehydratase (2,3-dihydroxy-3-methylpentanoate) | (R)-2,3-Dihydroxy-3-methylpentanoate => 3-methyl-2-oxopentanoate + H2O | cytosol | 4.2.1.9 | 868175.3.255.peg | -
pyruvatethiamin diphosphate acetaldehydetransferase | H+ + Pyruvate + Thiamine diphosphate => CO2 + Hydroxy ethyl Thiamin diphosphate | cytosol | 2.2.1.6 | ((BF03_RS03655 or BF03_RS23700 or BF03_RS24390) and (BF03_RS24385 or BF03_RS23695 or BF03_RS0127105 or BF03_RS03650 or WP_001252744.1 or BF03_RS07880)) or (BF03_RS24215 or WP_000003820.1) or (WP_000168497.1 or WP_001315617.1) | -
2-Acetolactate pyruvate-lyase (carboxylating) | (S)-2-Acetolactate + Thiamine diphosphate <=> Hydroxy ethyl Thiamin diphosphate + Pyruvate | cytosol | 2.2.1.6 | 868175.3.112_6.peg or 868175.3.113_7.peg or 868175.3.252_6.peg or 868175.3.253_7.peg or 868175.3.3783_7.peg or 868175.3.4701_6.peg or 868175.3.4702_7.peg | -
acetolactate synthase | H+ + 2 Pyruvate => (S)-2-Acetolactate + CO2 | cytosol | 2.2.1.6 | WP_001315617.1 or WP_000168497.1 | -
(S)-2-Acetolactate isomerase | (S)-2-Acetolactate <=> 2-Oxo-3-hydroxyisovalerate | cytosol | 5.4.99.3, 1.1.1.86 | 868175.3.258.peg | -
ketol-acid reductoisomerase (2,3-dihydroxy-3-methylbutanoate) | (R)-2,3-Dihydroxy-3-methylbutanoate + NADP+ <=> 2-Oxo-3-hydroxyisovalerate + H+ + NADPH | cytosol | 1.1.1.86 | 868175.3.258.peg | -
ketol-acid reductoisomerase (2,3-dihydroxy-3-methylbutanoate) | (R)-2,3-Dihydroxy-3-methylbutanoate + NADP+ <=> (S)-2-Acetolactate + H+ + NADPH | cytosol | 1.1.1.86 | 868175.3.258.peg | -
Lipoamide synthase | S-Acetyldihydrolipoamide + Thiamine diphosphate => Hydroxy ethyl Thiamin diphosphate + lipoamide | cytosol | 1.2.4.1 | WP_000003820.1 or BF03_RS24215 | -
3-isopropylmalate dehydrogenase (EC 1.1.1.85) | 3-Carboxy-2-hydroxy-4-methylpentanoate + NAD+ <=> 3-Carboxy-4-methyl-2-oxopentanoate + H+ + NADH | cytosol | 1.1.1.85 | 868175.3.106.peg | -
2-Oxo-4-methyl-3-carboxypentanoate decarboxylation | 3-Carboxy-4-methyl-2-oxopentanoate + H+ => 4-methyl-2-oxopentanoate + CO2 | cytosol | 1.1.1.85 | - | -
3-isopropylmalate dehydratase | 3-Carboxy-2-hydroxy-4-methylpentanoate <=> 2-Isopropylmaleate + H2O | cytosol | 4.2.1.33 | 868175.3.104_16.peg or 868175.3.105_15.peg | -
2-isopropylmalate hydratase | 2-Isopropylmaleate + H2O <=> 3-Carboxy-3-hydroxy-4-methylpentanoate | cytosol | 4.2.1.33 | 868175.3.104_16.peg or 868175.3.105_15.peg | -
2-Methylacetyl-CoA thiolase | 2-methylacetoacetyl-CoA(4-) + CoA => Acetyl-CoA + Propanoyl-CoA | cytosol | 2.3.1.16 | WP_000438727.1 or BF03_RS11670 or BF03_RS04295 or WP_000531954.1 | -
Methylmalonyl Coenzyme A Decarboxylase | H+ + (S)-methylmalonyl-CoA(5-) => CO2 + Propanoyl-CoA | cytosol | 4.1.1.9 | BF03_RS08395 or WP_000122080.1 | -
(2R,3S)-2-methylmalyl-CoA hydro-lyase (2-methylfumaryl-CoA-forming) | L-erythro-3-Methylmalyl-CoA <=> H2O + H+ + Mesaconyl-CoA | cytosol | - | BF03_RS11675 or BF03_RS04300 | -

Genes: WP_000024951.1, BF03_RS23670, 868175.3.107.peg, 868175.3.112_6.peg, 868175.3.113_7.peg, 868175.3.252_6.peg, 868175.3.253_7.peg, 868175.3.3783_7.peg, 868175.3.4701_6.peg, 868175.3.4702_7.peg, WP_001315617.1, WP_000168497.1, BF03_RS03655, BF03_RS23700, BF03_RS24390, BF03_RS24385, BF03_RS23695, BF03_RS0127105, BF03_RS03650, WP_001252744.1, BF03_RS07880, BF03_RS24215, WP_000003820.1, BF03_RS23325, 868175.3.258.peg, BF03_RS12120, 868175.3.255.peg, BF03_RS04300, BF03_RS11675, 868175.3.254_18.peg, 868175.3.106.peg, 868175.3.104_16.peg, 868175.3.105_15.peg, WP_000438727.1, BF03_RS11670, BF03_RS04295, WP_000531954.1, BF03_RS08395, WP_000122080.1, 868175.3.4806.peg

Subsystem: Valine, leucine, and isoleucine metabolism